Heme synthesis in Bacillus thuringiensis IBL 4222
Subsystem of AGORA2 Bacillus thuringiensis IBL 4222, a genome-scale metabolic model of Bacillus thuringiensis IBL 4222, version 2.01. It holds 10 reactions and 13 genes.

- L-Glutamate 1-semialdehyde <-> 5-Amino-4-oxopentanoate in the cytosol. glutamate-1-semialdehyde aminotransferase (EC 5.4.3.8), encoded by BTHUR0014_RS20640 or BTHUR0014_RS02365.
- 2 5-Amino-4-oxopentanoate -> 2 H2O + H+ + Porphobilinogen in the cytosol. Porphobilinogen Synthase (EC 4.2.1.24), encoded by BTHUR0014_RS20635.
- H2O + 4 Porphobilinogen -> Hydroxymethylbilane + 4 Ammonium in the cytosol. Hydroxymethylbilane Synthase (EC 2.5.1.61, 4.3.1.8), encoded by BTHUR0014_RS20625.
- Hydroxymethylbilane -> H2O + Uroporphyrinogen III in the cytosol. Uroporphyrinogen-Iii Synthase (EC 4.2.1.75), encoded by BTHUR0014_RS20630 or BTHUR0014_RS09955.
- 4 H+ + Uroporphyrinogen III -> 4 CO2 + Coproporphyrinogen III in the cytosol. Uroporphyrinogen Decarboxylase (Uroporphyrinogen Iii) (EC 4.1.1.37), encoded by BTHUR0014_RS25810.
- Coproporphyrinogen III + 2 H+ + O2 -> 2 CO2 + 2 H2O + Protoporphyrinogen IX in the cytosol. Coproporphyrinogen Oxidase (O2 Required) (EC 1.3.3.3), encoded by BTHUR0014_RS20025.
- 3 O2 + 2 Protoporphyrinogen IX -> 6 H2O + 2 Protoporphyrin in the cytosol. protoporphyrin hydrolase (EC 1.3.3.4), encoded by BTHUR0014_RS25800 or BTHUR0014_RS11135.
- Fe2+ + Protoporphyrin -> 2 H+ + Protoheme in the cytosol. Ferrochelatase, Cytosol, encoded by BTHUR0014_RS05185 or BTHUR0014_RS25805.
- Farnesyl diphosphate + H2O + Protoheme -> Heme O + Diphosphate in the cytosol. Heme O synthase (EC 2.5.1.-), encoded by BTHUR0014_RS18070.
- UroporphyrinogenI + 4 H+ -> 4 CO2 + Coproporphyrinogen I in the cytosol. uroporphyrinogen decarboxylase (uroporphyrinogen I) (EC 4.1.1.37), encoded by BTHUR0014_RS25810.